One subsystem of ModelinRefCondition_sqdg161_c (bgoli/cbmpy-dev), a genome-scale metabolic model of an organism or community that the file does not name: 19 reactions.
The model file names no subsystems; reactions are grouped by the subsystem or pathway that their identifiers have in BiGG, VMH, KEGG or MetaCyc, so a group may be only a fragment of its pathway.

- ATP + L-Serine + tRNA(Ser) => Diphosphate + AMP + L-Seryl-tRNA(Ser) in the cytosol. Seryl-tRNA synthetase (EC 6.1.1.11), no gene assigned.
- ATP + L-Threonine + tRNA(Thr) => Diphosphate + AMP + L-Threonyl-tRNA(Thr) in the cytosol. Threonyl-tRNA synthetase (EC 6.1.1.3), no gene assigned.
- ATP + L-Proline + tRNA(Pro) => Diphosphate + AMP + L-Prolyl-tRNA(Pro) in the cytosol. Prolyl-tRNA synthetase (EC 6.1.1.15), no gene assigned.
- ATP + L-Tryptophan + tRNA(Trp) => Diphosphate + AMP + L-Tryptophanyl-tRNA(Trp) in the cytosol. Tryptophanyl-tRNA synthetase (EC 6.1.1.2), no gene assigned.
- ATP + L-Aspartate + tRNA(Asp) => Diphosphate + AMP + L-Aspartyl-tRNA(Asp) in the cytosol. Aspartyl-tRNA synthetase (EC 6.1.1.12, 6.1.1.23), no gene assigned.
- ATP + L-Alanine + tRNA(Ala) => Diphosphate + AMP + L-Alanyl-tRNA(Ala) in the cytosol. Alanyl-tRNA synthetase (EC 6.1.1.7), no gene assigned.
- ATP + L-Asparagine + tRNA(Asn) => Diphosphate + AMP + L-Asparaginyl-tRNA(Asn) in the cytosol. Asparaginyl-tRNA synthetase (EC 6.1.1.22), no gene assigned.
- ATP + L-Arginine + tRNA(Arg) => Diphosphate + AMP + L-Arginyl-tRNA(Arg) in the cytosol. Arginyl-tRNA synthetase (EC 6.1.1.19), no gene assigned.
- ATP + L-Lysine + tRNA(Lys) => Diphosphate + AMP + L-Lysine-tRNA (Lys) in the cytosol. Lysyl-tRNA synthetase (EC 6.1.1.6), no gene assigned.
- ATP + L-Isoleucine + tRNA(Ile) => Diphosphate + AMP + L-Isoleucyl-tRNA(Ile) in the cytosol. Isoleucyl-tRNA synthetase (EC 6.1.1.5), no gene assigned.
- ATP + L-Leucine + tRNA(Leu) => Diphosphate + AMP + L-Leucyl-tRNA(Leu) in the cytosol. Leucyl-tRNA synthetase (EC 6.1.1.4), no gene assigned.
- ATP + Glycine + tRNA(Gly) => Diphosphate + AMP + Glycyl-tRNA(Gly) in the cytosol. Glycyl-tRNA synthetase (EC 6.1.1.14), no gene assigned.
- ATP + L-Histidine + tRNA(His) => Diphosphate + AMP + L-Histidyl-tRNA(His) in the cytosol. Histidyl-tRNA synthetase (EC 6.1.1.21), no gene assigned.
- ATP + L-Cysteine + tRNA(Cys) => Diphosphate + AMP + L-Cysteinyl-tRNA(Cys) in the cytosol. Cysteinyl-tRNA synthetase (EC 6.1.1.15, 6.1.1.16), no gene assigned.
- ATP + L-Methionine + tRNA(Met) => Diphosphate + AMP + L-Methionyl-tRNA (Met) in the cytosol. Methionyl-tRNA synthetase (EC 6.1.1.10), no gene assigned.
- 10-Formyltetrahydrofolate + L-Methionyl-tRNA (Met) => H+ + 5,6,7,8-Tetrahydrofolate + N-Formylmethionyl-tRNA in the cytosol. Methionyl-tRNA formyltransferase (EC 2.1.2.9), no gene assigned.
- ATP + L-Tyrosine + tRNA(Tyr) => Diphosphate + AMP + L-Tyrosyl-tRNA(Tyr) in the cytosol. tyrosyl-tRNA synthetase (EC 6.1.1.1), no gene assigned.
- ATP + L-Valine + tRNA(Val) => Diphosphate + AMP + L-Valyl-tRNA(Val) in the cytosol. Valyl-tRNA synthetase (EC 6.1.1.9), no gene assigned.
- ATP + L-Phenylalanine + tRNA(Phe) <=> Diphosphate + AMP + L-Phenylalanyl-tRNA(Phe) in the cytosol. Phenylalanyl-tRNA synthetase (EC 6.1.1.20), no gene assigned.

Subsystem: tRNA charging